Sco-GEM (hongzhonglu/AlphaGEM): Transport (part 11 of 22)
Organism: Streptomyces coelicolor A3(2)
206 reactions and 399 genes.
The model file names no subsystems; reactions are grouped by the subsystem or pathway that their identifiers have in BiGG, VMH, KEGG or MetaCyc, so a group may be only a fragment of its pathway.

reaction | equation | compartment | EC | gene rule | PMID
(continued) nuoK2 and nuoL2 and nuoM and nuoN2) or (nuoA2 and nuoB and nuoC and nuoD2 and nuoE and nuoF and nuoG and nuoH and nuoI2 and nuoJ2 and nuoK2 and nuoL2 and nuoM and nuoN2) or (nuoA and nuoB2 and nuoC and nuoD2 and nuoE and nuoF and nuoG and nuoH and nuoI2 and nuoJ2 and nuoK2 and nuoL2 and nuoM and nuoN2) or (nuoA2 and nuoB2 and nuoC and nuoD2 and nuoE and nuoF and nuoG and nuoH and nuoI2 and nuoJ2 and nuoK2 and nuoL2 and nuoM and nuoN2) or (nuoA and nuoB and nuoC and nuoD and nuoE and nuoF and nuoG and nuoH and nuoI2 and nuoJ2 and nuoK2 and nuoL2 and nuoM and nuoN2) or (nuoA2 and nuoB and nuoC and nuoD and nuoE and nuoF and nuoG and nuoH and nuoI2 and nuoJ2 and nuoK2 and nuoL2 and nuoM and nuoN2) or (nuoA and nuoB2 and nuoC and nuoD and nuoE and nuoF and nuoG and nuoH and nuoI2 and nuoJ2 and nuoK2 and nuoL2 and nuoM and nuoN2) or (nuoA2 and nuoB2 and nuoC and nuoD and nuoE and nuoF and nuoG and nuoH and nuoI2 and nuoJ2 and nuoK2 and nuoL2 and nuoM and nuoN2) or (nuoA and nuoB and nuoC and nuoD2 and nuoE and SCO6560 and nuoG and nuoH and nuoI2 and nuoJ2 and nuoK2 and nuoL2 and nuoM and nuoN2) or (nuoA2 and nuoB and nuoC and nuoD2 and nuoE and SCO6560 and nuoG and nuoH and nuoI2 and nuoJ2 and nuoK2 and nuoL2 and nuoM and nuoN2) or (nuoA and nuoB2 and nuoC and nuoD2 and nuoE and SCO6560 and nuoG and nuoH and nuoI2 and nuoJ2 and nuoK2 and nuoL2 and nuoM and nuoN2) or (nuoA2 and nuoB2 and nuoC and nuoD2 and nuoE and SCO6560 and nuoG and nuoH and nuoI2 and nuoJ2 and nuoK2 and nuoL2 and nuoM and nuoN2) or (nuoA and nuoB and nuoC and nuoD and nuoE and SCO6560 and nuoG and nuoH and nuoI2 and nuoJ2 and nuoK2 and nuoL2 and nuoM and nuoN2) or (nuoA2 and nuoB and nuoC and nuoD and nuoE and SCO6560 and nuoG and nuoH and nuoI2 and nuoJ2 and nuoK2 and nuoL2 and nuoM and nuoN2) or (nuoA and nuoB2 and nuoC and nuoD and nuoE and SCO6560 and nuoG and nuoH and nuoI2 and nuoJ2 and nuoK2 and nuoL2 and nuoM and nuoN2) or (nuoA2 and nuoB2 and nuoC and nuoD and nuoE and SCO6560 and nuoG and nuoH and nuoI2 and nuoJ2 and nuoK2 and nuoL2 and nuoM and nuoN2) or (nuoA and nuoB and nuoC and nuoD2 and nuoE and nuoF and nuoG and nuoH2 and nuoI2 and nuoJ2 and nuoK2 and nuoL2 and nuoM and nuoN2) or (nuoA2 and nuoB and nuoC and nuoD2 and nuoE and nuoF and nuoG and nuoH2 and nuoI2 and nuoJ2 and nuoK2 and nuoL2 and nuoM and nuoN2) or (nuoA and nuoB2 and nuoC and nuoD2 and nuoE and nuoF and nuoG and nuoH2 and nuoI2 and nuoJ2 and nuoK2 and nuoL2 and nuoM and nuoN2) or (nuoA2 and nuoB2 and nuoC and nuoD2 and nuoE and nuoF and nuoG and nuoH2 and nuoI2 and nuoJ2 and nuoK2 and nuoL2 and nuoM and nuoN2) or (nuoA and nuoB and nuoC and nuoD and nuoE and nuoF and nuoG and nuoH2 and nuoI2 and nuoJ2 and nuoK2 and nuoL2 and nuoM and nuoN2) or (nuoA2 and nuoB and nuoC and nuoD and nuoE and nuoF and nuoG and nuoH2 and nuoI2 and nuoJ2 and nuoK2 and nuoL2 and nuoM and nuoN2) or (nuoA and nuoB2 and nuoC and nuoD and nuoE and nuoF and nuoG and nuoH2 and nuoI2 and nuoJ2 and nuoK2 and nuoL2 and nuoM and nuoN2) or (nuoA2 and nuoB2 and nuoC and nuoD and nuoE and nuoF and nuoG and nuoH2 and nuoI2 and nuoJ2 and nuoK2 and nuoL2 and nuoM and nuoN2) or (nuoA and nuoB and nuoC and nuoD2 and nuoE and SCO6560 and nuoG and nuoH2 and nuoI2 and nuoJ2 and nuoK2 and nuoL2 and nuoM and nuoN2) or (nuoA2 and nuoB and nuoC and nuoD2 and nuoE and SCO6560 and nuoG and nuoH2 and nuoI2 and nuoJ2 and nuoK2 and nuoL2 and nuoM and nuoN2) or (nuoA and nuoB2 and nuoC and nuoD2 and nuoE and SCO6560 and nuoG and nuoH2 and nuoI2 and nuoJ2 and nuoK2 and nuoL2 and nuoM and nuoN2) or (nuoA2 and nuoB2 and nuoC and nuoD2 and nuoE and SCO6560 and nuoG and nuoH2 and nuoI2 and nuoJ2 and nuoK2 and nuoL2 and nuoM and nuoN2) or (nuoA and nuoB and nuoC and nuoD and nuoE and SCO6560 and nuoG and nuoH2 and nuoI2 and nuoJ2 and nuoK2 and nuoL2 and nuoM and nuoN2) or (nuoA2 and nuoB and nuoC and nuoD and nuoE and SCO6560 and nuoG and nuoH2 and nuoI2 and nuoJ2 and nuoK2 and nuoL2 and nuoM and nuoN2) or (nuoA and nuoB2 and nuoC and nuoD and nuoE and SCO6560 and nuoG and nuoH2 and nuoI2 and nuoJ2 and nuoK2 and nuoL2 and nuoM and nuoN2) or (nuoA2 and nuoB2 and nuoC and nuoD and nuoE and SCO6560 and nuoG and nuoH2 and nuoI2 and nuoJ2 and nuoK2 and nuoL2 and nuoM and nuoN2) or (nuoA and nuoB and nuoC and nuoD2 and nuoE and nuoF and nuoG and nuoH and nuoI and nuoJ and nuoK and SCO6954 and nuoM and nuoN2) or (nuoA2 and nuoB and nuoC and nuoD2 and nuoE and nuoF and nuoG and nuoH and nuoI and nuoJ and nuoK and SCO6954 and nuoM and nuoN2) or (nuoA and nuoB2 and nuoC and nuoD2 and nuoE and nuoF and nuoG and nuoH and nuoI and nuoJ and nuoK and SCO6954 and nuoM and nuoN2) or (nuoA2 and nuoB2 and nuoC and nuoD2 and nuoE and nuoF and nuoG and nuoH and nuoI and nuoJ and nuoK and SCO6954 and nuoM and nuoN2) or (nuoA and nuoB and nuoC and nuoD and nuoE and nuoF and nuoG and nuoH and nuoI and nuoJ and nuoK and SCO6954 and nuoM and nuoN2) or (nuoA2 and nuoB and nuoC and nuoD and nuoE and nuoF and nuoG and nuoH and nuoI and nuoJ and nuoK and SCO6954 and nuoM and nuoN2) or (nuoA and nuoB2 and nuoC and nuoD and nuoE and nuoF and nuoG and nuoH and nuoI and nuoJ and nuoK and SCO6954 and nuoM and nuoN2) or (nuoA2 and nuoB2 and nuoC and nuoD and nuoE and nuoF and nuoG and nuoH and nuoI and nuoJ and nuoK and SCO6954 and nuoM and nuoN2) or (nuoA and nuoB and nuoC and nuoD2 and nuoE and SCO6560 and nuoG and nuoH and nuoI and nuoJ and nuoK and SCO6954 and nuoM and nuoN2) or (nuoA2 and nuoB and nuoC and nuoD2 and nuoE and SCO6560 and nuoG and nuoH and nuoI and nuoJ and nuoK and SCO6954 and nuoM and nuoN2) or (nuoA and nuoB2 and nuoC and nuoD2 and nuoE and SCO6560 and nuoG and nuoH and nuoI and nuoJ and nuoK and SCO6954 and nuoM and nuoN2) or (nuoA2 and nuoB2 and nuoC and nuoD2 and nuoE and SCO6560 and nuoG and nuoH and nuoI and nuoJ and nuoK and SCO6954 and nuoM and nuoN2) or (nuoA and nuoB and nuoC and nuoD and nuoE and SCO6560 and nuoG and nuoH and nuoI and nuoJ and nuoK and SCO6954 and nuoM and nuoN2) or (nuoA2 and nuoB and nuoC and nuoD and nuoE and SCO6560 and nuoG and nuoH and nuoI and nuoJ and nuoK and SCO6954 and nuoM and nuoN2) or (nuoA and nuoB2 and nuoC and nuoD and nuoE and SCO6560 and nuoG and nuoH and nuoI and nuoJ and nuoK and SCO6954 and nuoM and nuoN2) or (nuoA2 and nuoB2 and nuoC and nuoD and nuoE and SCO6560 and nuoG and nuoH and nuoI and nuoJ and nuoK and SCO6954 and nuoM and nuoN2) or (nuoA and nuoB and nuoC and nuoD2 and nuoE and nuoF and nuoG and nuoH2 and nuoI and nuoJ and nuoK and SCO6954 and nuoM and nuoN2) or (nuoA2 and nuoB and nuoC and nuoD2 and nuoE and nuoF and nuoG and nuoH2 and nuoI and nuoJ and nuoK and SCO6954 and nuoM and nuoN2) or (nuoA and nuoB2 and nuoC and nuoD2 and nuoE and nuoF and nuoG and nuoH2 and nuoI and nuoJ and nuoK and SCO6954 and nuoM and nuoN2) or (nuoA2 and nuoB2 and nuoC and nuoD2 and nuoE and nuoF and nuoG and nuoH2 and nuoI and nuoJ and nuoK and SCO6954 and nuoM and nuoN2) or (nuoA and nuoB and nuoC and nuoD and nuoE and nuoF and nuoG and nuoH2 and nuoI and nuoJ and nuoK and SCO6954 and nuoM and nuoN2) or (nuoA2 and nuoB and nuoC and nuoD and nuoE and nuoF and nuoG and nuoH2 and nuoI and nuoJ and nuoK and SCO6954 and nuoM and nuoN2) or (nuoA and nuoB2 and nuoC and nuoD and nuoE and nuoF and nuoG and nuoH2 and nuoI and nuoJ and nuoK and SCO6954 and nuoM and nuoN2) or (nuoA2 and nuoB2 and nuoC and nuoD and nuoE and nuoF and nuoG and nuoH2 and nuoI and nuoJ and nuoK and SCO6954 and nuoM and nuoN2) or (nuoA and nuoB and nuoC and nuoD2 and nuoE and SCO6560 and nuoG and nuoH2 and nuoI and nuoJ and nuoK and SCO6954 and nuoM and nuoN2) or (nuoA2 and nuoB and nuoC and nuoD2 and nuoE and SCO6560 and nuoG and nuoH2 and nuoI and nuoJ and nuoK and SCO6954 and nuoM and nuoN2) or (nuoA and nuoB2 and nuoC and nuoD2 and nuoE and SCO6560 and nuoG and nuoH2 and nuoI and nuoJ and nuoK and SCO6954 and nuoM and nuoN2) or (nuoA2 and nuoB2 and nuoC and nuoD2 and nuoE and SCO6560 and nuoG and nuoH2 and nuoI and nuoJ and nuoK and SCO6954 and nuoM and nuoN2) or (nuoA and nuoB and nuoC and nuoD and nuoE and SCO6560 and nuoG and nuoH2 and nuoI and nuoJ and nuoK and SCO6954 and nuoM and nuoN2) or (nuoA2 and nuoB and nuoC and nuoD and nuoE and SCO6560 and nuoG and nuoH2 and nuoI and nuoJ and nuoK and SCO6954 and nuoM and nuoN2) or (nuoA and nuoB2 and nuoC and nuoD and nuoE and SCO6560 and nuoG and nuoH2 and nuoI and nuoJ and nuoK and SCO6954 and nuoM and nuoN2) or (nuoA2 and nuoB2 and nuoC and nuoD and nuoE and SCO6560 and nuoG and nuoH2 and nuoI and nuoJ and nuoK and SCO6954 and nuoM and nuoN2) or (nuoA and nuoB and nuoC and nuoD2 and nuoE and nuoF and nuoG and nuoH and nuoI2 and nuoJ and nuoK and SCO6954 and nuoM and nuoN2) or (nuoA2 and nuoB and nuoC and nuoD2 and nuoE and nuoF and nuoG and nuoH and nuoI2 and nuoJ and nuoK and SCO6954 and nuoM and nuoN2) or (nuoA and nuoB2 and nuoC and nuoD2 and nuoE and nuoF and nuoG and nuoH and nuoI2 and nuoJ and nuoK and SCO6954 and nuoM and nuoN2) or (nuoA2 and nuoB2 and nuoC and nuoD2 and nuoE and nuoF and nuoG and nuoH and nuoI2 and nuoJ and nuoK and SCO6954 and nuoM and nuoN2) or (nuoA and nuoB and nuoC and nuoD and nuoE and nuoF and nuoG and nuoH and nuoI2 and nuoJ and nuoK and SCO6954 and nuoM and nuoN2) or (nuoA2 and nuoB and nuoC and nuoD and nuoE and nuoF and nuoG and nuoH and nuoI2 and nuoJ and nuoK and SCO6954 and nuoM and nuoN2) or (nuoA and nuoB2 and nuoC and nuoD and nuoE and nuoF and nuoG and nuoH and nuoI2 and nuoJ and nuoK and SCO6954 and nuoM and nuoN2) or (nuoA2 and nuoB2 and nuoC and nuoD and nuoE and nuoF and nuoG and nuoH and nuoI2 and nuoJ and nuoK and SCO6954 and nuoM and nuoN2) or (nuoA and nuoB and nuoC and nuoD2 and nuoE and SCO6560 and nuoG and nuoH and nuoI2 and nuoJ and nuoK and SCO6954 and nuoM and nuoN2) or (nuoA2 and nuoB and nuoC and nuoD2 and nuoE and SCO6560 and nuoG and nuoH and nuoI2 and nuoJ and nuoK and SCO6954 and nuoM and nuoN2) or (nuoA and nuoB2 and nuoC and nuoD2 and nuoE and SCO6560 and nuoG and nuoH and nuoI2 and nuoJ and nuoK and SCO6954 and nuoM and nuoN2) or (nuoA2 and nuoB2 and nuoC and nuoD2 and nuoE and SCO6560 and nuoG and nuoH and nuoI2 and nuoJ and nuoK and SCO6954 and nuoM and nuoN2) or (nuoA and nuoB and nuoC and nuoD and nuoE and SCO6560 and nuoG and nuoH and nuoI2 and nuoJ and nuoK and SCO6954 and nuoM and nuoN2) or (nuoA2 and nuoB and nuoC and nuoD and nuoE and SCO6560 and nuoG and nuoH and nuoI2 and nuoJ and nuoK and SCO6954 and nuoM and nuoN2) or (nuoA and nuoB2 and nuoC and nuoD and nuoE and SCO6560 and nuoG and nuoH and nuoI2 and nuoJ and nuoK and SCO6954 and nuoM and nuoN2) or (nuoA2 and nuoB2 and nuoC and nuoD and nuoE and SCO6560 and nuoG and nuoH and nuoI2 and nuoJ and nuoK and SCO6954 and nuoM and nuoN2) or (nuoA and nuoB and nuoC and nuoD2 and nuoE and nuoF and nuoG and nuoH2 and nuoI2 and nuoJ and nuoK and SCO6954 and nuoM and nuoN2) or (nuoA2 and nuoB and nuoC and nuoD2 and nuoE and nuoF and nuoG and nuoH2 and nuoI2 and nuoJ and nuoK and SCO6954 and nuoM and nuoN2) or (nuoA and nuoB2 and nuoC and nuoD2 and nuoE and nuoF and nuoG and nuoH2 and nuoI2 and nuoJ and nuoK and SCO6954 and nuoM and nuoN2) or (nuoA2 and nuoB2 and nuoC and nuoD2 and nuoE and nuoF and nuoG and nuoH2 and nuoI2 and nuoJ and nuoK and SCO6954 and nuoM and nuoN2) or (nuoA and nuoB and nuoC and nuoD and nuoE and nuoF and nuoG and nuoH2 and nuoI2 and nuoJ and nuoK and SCO6954 and nuoM and nuoN2) or (nuoA2 and nuoB and nuoC and nuoD and nuoE and nuoF and nuoG and nuoH2 and nuoI2 and nuoJ and nuoK and SCO6954 and nuoM and nuoN2) or (nuoA and nuoB2 and nuoC and nuoD and nuoE and nuoF and nuoG and nuoH2 and nuoI2 and nuoJ and nuoK and SCO6954 and nuoM and nuoN2) or (nuoA2 and nuoB2 and nuoC and nuoD and nuoE and nuoF and nuoG and nuoH2 and nuoI2 and nuoJ and nuoK and SCO6954 and nuoM and nuoN2) or (nuoA and nuoB and nuoC and nuoD2 and nuoE and SCO6560 and nuoG and nuoH2 and nuoI2 and nuoJ and nuoK and SCO6954 and nuoM and nuoN2) or (nuoA2 and nuoB and nuoC and nuoD2 and nuoE and SCO6560 and nuoG and nuoH2 and nuoI2 and nuoJ and nuoK and SCO6954 and nuoM and nuoN2) or (nuoA and nuoB2 and nuoC and nuoD2 and nuoE and SCO6560 and nuoG and nuoH2 and nuoI2 and nuoJ and nuoK and SCO6954 and nuoM and nuoN2) or (nuoA2 and nuoB2 and nuoC and nuoD2 and nuoE and SCO6560 and nuoG and nuoH2 and nuoI2 and nuoJ and nuoK and SCO6954 and nuoM and nuoN2) or (nuoA and nuoB and nuoC and nuoD and nuoE and SCO6560 and nuoG and nuoH2 and nuoI2 and nuoJ and nuoK and SCO6954 and nuoM and nuoN2) or (nuoA2 and nuoB and nuoC and nuoD and nuoE and SCO6560 and nuoG and nuoH2 and nuoI2 and nuoJ and nuoK and SCO6954 and nuoM and nuoN2) or (nuoA and nuoB2 and nuoC and nuoD and nuoE and SCO6560 and nuoG and nuoH2 and nuoI2 and nuoJ and nuoK and SCO6954 and nuoM and nuoN2) or (nuoA2 and nuoB2 and nuoC and nuoD and nuoE and SCO6560 and nuoG and nuoH2 and nuoI2 and nuoJ and nuoK and SCO6954 and nuoM and nuoN2) or (nuoA and nuoB and nuoC and nuoD2 and nuoE and nuoF and nuoG and nuoH and nuoI and nuoJ2 and nuoK and SCO6954 and nuoM and nuoN2) or (nuoA2 and nuoB and nuoC and nuoD2 and nuoE and nuoF and nuoG and nuoH and nuoI and nuoJ2 and nuoK and SCO6954 and nuoM and nuoN2) or (nuoA and nuoB2 and nuoC and nuoD2 and nuoE and nuoF and nuoG and nuoH and nuoI and nuoJ2 and nuoK and SCO6954 and nuoM and nuoN2) or (nuoA2 and nuoB2 and nuoC and nuoD2 and nuoE and nuoF and nuoG and nuoH and nuoI and nuoJ2 and nuoK and SCO6954 and nuoM and nuoN2) or (nuoA and nuoB and nuoC and nuoD and nuoE and nuoF and nuoG and nuoH and nuoI and nuoJ2 and nuoK and SCO6954 and nuoM and nuoN2) or (nuoA2 and nuoB and nuoC and nuoD and nuoE and nuoF and nuoG and nuoH and nuoI and nuoJ2 and nuoK and SCO6954 and nuoM and nuoN2) or (nuoA and nuoB2 and nuoC and nuoD and nuoE and nuoF and nuoG and nuoH and nuoI and nuoJ2 and nuoK and SCO6954 and nuoM and nuoN2) or (nuoA2 and nuoB2 and nuoC and nuoD and nuoE and nuoF and nuoG and nuoH and nuoI and nuoJ2 and nuoK and SCO6954 and nuoM and nuoN2) or (nuoA and nuoB and nuoC and nuoD2 and nuoE and SCO6560 and nuoG and nuoH and nuoI and nuoJ2 and nuoK and SCO6954 and nuoM and nuoN2) or (nuoA2 and nuoB and nuoC and nuoD2 and nuoE and SCO6560 and nuoG and nuoH and nuoI and nuoJ2 and nuoK and SCO6954 and nuoM and nuoN2) or (nuoA and nuoB2 and nuoC and nuoD2 and nuoE and SCO6560 and nuoG and nuoH and nuoI and nuoJ2 and nuoK and SCO6954 and nuoM and nuoN2) or (nuoA2 and nuoB2 and nuoC and nuoD2 and nuoE and SCO6560 and nuoG and nuoH and nuoI and nuoJ2 and nuoK and SCO6954 and nuoM and nuoN2) or (nuoA and nuoB and nuoC and nuoD and nuoE and SCO6560 and nuoG and nuoH and nuoI and nuoJ2 and nuoK and SCO6954 and nuoM and nuoN2) or (nuoA2 and nuoB and nuoC and nuoD and nuoE and SCO6560 and nuoG and nuoH and nuoI and nuoJ2 and nuoK and SCO6954 and nuoM and nuoN2) or (nuoA and nuoB2 and nuoC and nuoD and nuoE and SCO6560 and nuoG and nuoH and nuoI and nuoJ2 and nuoK and SCO6954 and nuoM and nuoN2) or (nuoA2 and nuoB2 and nuoC and nuoD and nuoE and SCO6560 and nuoG and nuoH and nuoI and nuoJ2 and nuoK and SCO6954 and nuoM and nuoN2) or (nuoA and nuoB and nuoC and nuoD2 and nuoE and nuoF and nuoG and nuoH2 and nuoI and nuoJ2 and nuoK and SCO6954 and nuoM and nuoN2) or (nuoA2 and nuoB and nuoC and nuoD2 and nuoE and nuoF and nuoG and nuoH2 and nuoI and nuoJ2 and nuoK and SCO6954 and nuoM and nuoN2) or (nuoA and nuoB2 and nuoC and nuoD2 and nuoE and nuoF and nuoG and nuoH2 and nuoI and nuoJ2 and nuoK and SCO6954 and nuoM and nuoN2) or (nuoA2 and nuoB2 and nuoC and nuoD2 and nuoE and nuoF and nuoG and nuoH2 and nuoI and nuoJ2 and nuoK and SCO6954 and nuoM and nuoN2) or (nuoA and nuoB and nuoC and nuoD and nuoE and nuoF and nuoG and nuoH2 and nuoI and nuoJ2 and nuoK and SCO6954 and nuoM and nuoN2) or (nuoA2 and nuoB and nuoC and nuoD and nuoE and nuoF and nuoG and nuoH2 and nuoI and nuoJ2 and nuoK and SCO6954 and nuoM and nuoN2) or (nuoA and nuoB2 and nuoC and nuoD and nuoE and nuoF and nuoG and nuoH2 and nuoI and nuoJ2 and nuoK and SCO6954 and nuoM and nuoN2) or (nuoA2 and nuoB2 and nuoC and nuoD and nuoE and nuoF and nuoG and nuoH2 and nuoI and nuoJ2 and nuoK and SCO6954 and nuoM and nuoN2) or (nuoA and nuoB and nuoC and nuoD2 and nuoE and SCO6560 and nuoG and nuoH2 and nuoI and nuoJ2 and nuoK and SCO6954 and nuoM and nuoN2) or (nuoA2 and nuoB and nuoC and nuoD2 and nuoE and SCO6560 and nuoG and nuoH2 and nuoI and nuoJ2 and nuoK and SCO6954 and nuoM and nuoN2) or (nuoA and nuoB2 and nuoC and nuoD2 and nuoE and SCO6560 and nuoG and nuoH2 and nuoI and nuoJ2 and nuoK and SCO6954 and nuoM and nuoN2) or (nuoA2 and nuoB2 and nuoC and nuoD2 and nuoE and SCO6560 and nuoG and nuoH2 and nuoI and nuoJ2 and nuoK and SCO6954 and nuoM and nuoN2) or (nuoA and nuoB and nuoC and nuoD and nuoE and SCO6560 and nuoG and nuoH2 and nuoI and nuoJ2 and nuoK and SCO6954 and nuoM and nuoN2) or (nuoA2 and nuoB and nuoC and nuoD and nuoE and SCO6560 and nuoG and nuoH2 and nuoI and nuoJ2 and nuoK and SCO6954 and nuoM and nuoN2) or (nuoA and nuoB2 and nuoC and nuoD and nuoE and SCO6560 and nuoG and nuoH2 and nuoI and nuoJ2 and nuoK and SCO6954 and nuoM and nuoN2) or (nuoA2 and nuoB2 and nuoC and nuoD and nuoE and SCO6560 and nuoG and nuoH2 and nuoI and nuoJ2 and nuoK and SCO6954 and nuoM and nuoN2) or (nuoA and nuoB and nuoC and nuoD2 and nuoE and nuoF and nuoG and nuoH and nuoI2 and nuoJ2 and nuoK and SCO6954 and nuoM and nuoN2) or (nuoA2 and nuoB and nuoC and nuoD2 and nuoE and nuoF and nuoG and nuoH and nuoI2 and nuoJ2 and nuoK and SCO6954 and nuoM and nuoN2) or (nuoA and nuoB2 and nuoC and nuoD2 and nuoE and nuoF and nuoG and nuoH and nuoI2 and nuoJ2 and nuoK and SCO6954 and nuoM and nuoN2) or (nuoA2 and nuoB2 and nuoC and nuoD2 and nuoE and nuoF and nuoG and nuoH and nuoI2 and nuoJ2 and nuoK and SCO6954 and nuoM and nuoN2) or (nuoA and nuoB and nuoC and nuoD and nuoE and nuoF and nuoG and nuoH and nuoI2 and nuoJ2 and nuoK and SCO6954 and nuoM and nuoN2) or (nuoA2 and nuoB and nuoC and nuoD and nuoE and nuoF and nuoG and nuoH and nuoI2 and nuoJ2 and nuoK and SCO6954 and nuoM and nuoN2) or (nuoA and nuoB2 and nuoC and nuoD and nuoE and nuoF and nuoG and nuoH and nuoI2 and nuoJ2 and nuoK and SCO6954 and nuoM and nuoN2) or (nuoA2 and nuoB2 and nuoC and nuoD and nuoE and nuoF and nuoG and nuoH and nuoI2 and nuoJ2 and nuoK and SCO6954 and nuoM and nuoN2) or (nuoA and nuoB and nuoC and nuoD2 and nuoE and SCO6560 and nuoG and nuoH and nuoI2 and nuoJ2 and nuoK and SCO6954 and nuoM and nuoN2) or (nuoA2 and nuoB and nuoC and nuoD2 and nuoE and SCO6560 and nuoG and nuoH and nuoI2 and nuoJ2 and nuoK and SCO6954 and nuoM and nuoN2) or (nuoA and nuoB2 and nuoC and nuoD2 and nuoE and SCO6560 and nuoG and nuoH and nuoI2 and nuoJ2 and nuoK and SCO6954 and nuoM and nuoN2) or (nuoA2 and nuoB2 and nuoC and nuoD2 and nuoE and SCO6560 and nuoG and nuoH and nuoI2 and nuoJ2 and nuoK and SCO6954 and nuoM and nuoN2) or (nuoA and nuoB and nuoC and nuoD and nuoE and SCO6560 and nuoG and nuoH and nuoI2 and nuoJ2 and nuoK and SCO6954 and nuoM and nuoN2) or (nuoA2 and nuoB and nuoC and nuoD and nuoE and SCO6560 and nuoG and nuoH and nuoI2 and nuoJ2 and nuoK and SCO6954 and nuoM and nuoN2) or (nuoA and nuoB2 and nuoC and nuoD and nuoE and SCO6560 and nuoG and nuoH and nuoI2 and nuoJ2 and nuoK and SCO6954 and nuoM and nuoN2) or (nuoA2 and nuoB2 and nuoC and nuoD and nuoE and SCO6560 and nuoG and nuoH and nuoI2 and nuoJ2 and nuoK and SCO6954 and nuoM and nuoN2) or (nuoA and nuoB and nuoC and nuoD2 and nuoE and nuoF and nuoG and nuoH2 and nuoI2 and nuoJ2 and nuoK and SCO6954 and nuoM and nuoN2) or (nuoA2 and nuoB and nuoC and nuoD2 and nuoE and nuoF and nuoG and nuoH2 and nuoI2 and nuoJ2 and nuoK and SCO6954 and nuoM and nuoN2) or (nuoA and nuoB2 and nuoC and nuoD2 and nuoE and nuoF and nuoG and nuoH2 and nuoI2 and nuoJ2 and nuoK and SCO6954 and nuoM and nuoN2) or (nuoA2 and nuoB2 and nuoC and nuoD2 and nuoE and nuoF and nuoG and nuoH2 and nuoI2 and nuoJ2 and nuoK and SCO6954 and nuoM and nuoN2) or (nuoA and nuoB and nuoC and nuoD and nuoE and nuoF and nuoG and nuoH2 and nuoI2 and nuoJ2 and nuoK and SCO6954 and nuoM and nuoN2) or (nuoA2 and nuoB and nuoC and nuoD and nuoE and nuoF and nuoG and nuoH2 and nuoI2 and nuoJ2 and nuoK and SCO6954 and nuoM and nuoN2) or (nuoA and nuoB2 and nuoC and nuoD and nuoE and nuoF and nuoG and nuoH2 and nuoI2 and nuoJ2 and nuoK and SCO6954 and nuoM and nuoN2) or (nuoA2 and nuoB2 and nuoC and nuoD and nuoE and nuoF and nuoG and nuoH2 and nuoI2 and nuoJ2 and nuoK and SCO6954 and nuoM and nuoN2) or (nuoA and nuoB and nuoC and nuoD2 and nuoE and SCO6560 and nuoG and nuoH2 and nuoI2 and nuoJ2 and nuoK and SCO6954 and nuoM and nuoN2) or (nuoA2 and nuoB and nuoC and nuoD2 and nuoE and SCO6560 and nuoG and nuoH2 and nuoI2 and nuoJ2 and nuoK and SCO6954 and nuoM and nuoN2) or (nuoA and nuoB2 and nuoC and nuoD2 and nuoE and SCO6560 and nuoG and nuoH2 and nuoI2 and nuoJ2 and nuoK and SCO6954 and nuoM and nuoN2) or (nuoA2 and nuoB2 and nuoC and nuoD2 and nuoE and SCO6560 and nuoG and nuoH2 and nuoI2 and nuoJ2 and nuoK and SCO6954 and nuoM and nuoN2) or (nuoA and nuoB and nuoC and nuoD and nuoE and SCO6560 and nuoG and nuoH2 and nuoI2 and nuoJ2 and nuoK and SCO6954 and nuoM and nuoN2) or (nuoA2 and nuoB and nuoC and nuoD and nuoE and SCO6560 and nuoG and nuoH2 and nuoI2 and nuoJ2 and nuoK and SCO6954 and nuoM and nuoN2) or (nuoA and nuoB2 and nuoC and nuoD and nuoE and SCO6560 and nuoG and nuoH2 and nuoI2 and nuoJ2 and nuoK and SCO6954 and nuoM and nuoN2) or (nuoA2 and nuoB2 and nuoC and nuoD and nuoE and SCO6560 and nuoG and nuoH2 and nuoI2 and nuoJ2 and nuoK and SCO6954 and nuoM and nuoN2) or (nuoA and nuoB and nuoC and nuoD2 and nuoE and nuoF and nuoG and nuoH and nuoI and nuoJ and nuoK2 and SCO6954 and nuoM and nuoN2) or (nuoA2 and nuoB and nuoC and nuoD2 and nuoE and nuoF and nuoG and nuoH and nuoI and nuoJ and nuoK2 and SCO6954 and nuoM and nuoN2) or (nuoA and nuoB2 and nuoC and nuoD2 and nuoE and nuoF and nuoG and nuoH and nuoI and nuoJ and nuoK2 and SCO6954 and nuoM and nuoN2) or (nuoA2 and nuoB2 and nuoC and nuoD2 and nuoE and nuoF and nuoG and nuoH and nuoI and nuoJ and nuoK2 and SCO6954 and nuoM and nuoN2) or (nuoA and nuoB and nuoC and nuoD and nuoE and nuoF and nuoG and nuoH and nuoI and nuoJ and nuoK2 and SCO6954 and nuoM and nuoN2) or (nuoA2 and nuoB and nuoC and nuoD and nuoE and nuoF and nuoG and nuoH and nuoI and nuoJ and nuoK2 and SCO6954 and nuoM and nuoN2) or (nuoA and nuoB2 and nuoC and nuoD and nuoE and nuoF and nuoG and nuoH and nuoI and nuoJ and nuoK2 and SCO6954 and nuoM and nuoN2) or (nuoA2 and nuoB2 and nuoC and nuoD and nuoE and nuoF and nuoG and nuoH and nuoI and nuoJ and nuoK2 and SCO6954 and nuoM and nuoN2) or (nuoA and nuoB and nuoC and nuoD2 and nuoE and SCO6560 and nuoG and nuoH and nuoI and nuoJ and nuoK2 and SCO6954 and nuoM and nuoN2) or (nuoA2 and nuoB and nuoC and nuoD2 and nuoE and SCO6560 and nuoG and nuoH and nuoI and nuoJ and nuoK2 and SCO6954 and nuoM and nuoN2) or (nuoA and nuoB2 and nuoC and nuoD2 and nuoE and SCO6560 and nuoG and nuoH and nuoI and nuoJ and nuoK2 and SCO6954 and nuoM and nuoN2) or (nuoA2 and nuoB2 and nuoC and nuoD2 and nuoE and SCO6560 and nuoG and nuoH and nuoI and nuoJ and nuoK2 and SCO6954 and nuoM and nuoN2) or (nuoA and nuoB and nuoC and nuoD and nuoE and SCO6560 and nuoG and nuoH and nuoI and nuoJ and nuoK2 and SCO6954 and nuoM and nuoN2) or (nuoA2 and nuoB and nuoC and nuoD and nuoE and SCO6560 and nuoG and nuoH and nuoI and nuoJ and nuoK2 and SCO6954 and nuoM and nuoN2) or (nuoA and nuoB2 and nuoC and nuoD and nuoE and SCO6560 and nuoG and nuoH and nuoI and nuoJ and nuoK2 and SCO6954 and nuoM and nuoN2) or (nuoA2 and nuoB2 and nuoC and nuoD and nuoE and SCO6560 and nuoG and nuoH and nuoI and nuoJ and nuoK2 and SCO6954 and nuoM and nuoN2) or (nuoA and nuoB and nuoC and nuoD2 and nuoE and nuoF and nuoG and nuoH2 and nuoI and nuoJ and nuoK2 and SCO6954 and nuoM and nuoN2) or (nuoA2 and nuoB and nuoC and nuoD2 and nuoE and nuoF and nuoG and nuoH2 and nuoI and nuoJ and nuoK2 and SCO6954 and nuoM and nuoN2) or (nuoA and nuoB2 and nuoC and nuoD2 and nuoE and nuoF and nuoG and nuoH2 and nuoI and nuoJ and nuoK2 and SCO6954 and nuoM and nuoN2) or (nuoA2 and nuoB2 and nuoC and nuoD2 and nuoE and nuoF and nuoG and nuoH2 and nuoI and nuoJ and nuoK2 and SCO6954 and nuoM and nuoN2) or (nuoA and nuoB and nuoC and nuoD and nuoE and nuoF and nuoG and nuoH2 and nuoI and nuoJ and nuoK2 and SCO6954 and nuoM and nuoN2) or (nuoA2 and nuoB and nuoC and nuoD and nuoE and nuoF and nuoG and nuoH2 and nuoI and nuoJ and nuoK2 and SCO6954 and nuoM and nuoN2) or (nuoA and nuoB2 and nuoC and nuoD and nuoE and nuoF and nuoG and nuoH2 and nuoI and nuoJ and nuoK2 and SCO6954 and nuoM and nuoN2) or (nuoA2 and nuoB2 and nuoC and nuoD and nuoE and nuoF and nuoG and nuoH2 and nuoI and nuoJ and nuoK2 and SCO6954 and nuoM and nuoN2) or (nuoA and nuoB and nuoC and nuoD2 and nuoE and SCO6560 and nuoG and nuoH2 and nuoI and nuoJ and nuoK2 and SCO6954 and nuoM and nuoN2) or (nuoA2 and nuoB and nuoC and nuoD2 and nuoE and SCO6560 and nuoG and nuoH2 and nuoI and nuoJ and nuoK2 and SCO6954 and nuoM and nuoN2) or (nuoA and nuoB2 and nuoC and nuoD2 and nuoE and SCO6560 and nuoG and nuoH2 and nuoI and nuoJ and nuoK2 and SCO6954 and nuoM and nuoN2) or (nuoA2 and nuoB2 and nuoC and nuoD2 and nuoE and SCO6560 and nuoG and nuoH2 and nuoI and nuoJ and nuoK2 and SCO6954 and nuoM and nuoN2) or (nuoA and nuoB and nuoC and nuoD and nuoE and SCO6560 and nuoG and nuoH2 and nuoI and nuoJ and nuoK2 and SCO6954 and nuoM and nuoN2) or (nuoA2 and nuoB and nuoC and nuoD and nuoE and SCO6560 and nuoG and nuoH2 and nuoI and nuoJ and nuoK2 and SCO6954 and nuoM and nuoN2) or (nuoA and nuoB2 and nuoC and nuoD and nuoE and SCO6560 and nuoG and nuoH2 and nuoI and nuoJ and nuoK2 and SCO6954 and nuoM and nuoN2) or (nuoA2 and nuoB2 and nuoC and nuoD and nuoE and SCO6560 and nuoG and nuoH2 and nuoI and nuoJ and nuoK2 and SCO6954 and nuoM and nuoN2) or (nuoA and nuoB and nuoC and nuoD2 and nuoE and nuoF and nuoG and nuoH and nuoI2 and nuoJ and nuoK2 and SCO6954 and nuoM and nuoN2) or (nuoA2 and nuoB and nuoC and nuoD2 and nuoE and nuoF and nuoG and nuoH and nuoI2 and nuoJ and nuoK2 and SCO6954 and nuoM and nuoN2) or (nuoA and nuoB2 and nuoC and nuoD2 and nuoE and nuoF and nuoG and nuoH and nuoI2 and nuoJ and nuoK2 and SCO6954 and nuoM and nuoN2) or (nuoA2 and nuoB2 and nuoC and nuoD2 and nuoE and nuoF and nuoG and nuoH and nuoI2 and nuoJ and nuoK2 and SCO6954 and nuoM and nuoN2) or (nuoA and nuoB and nuoC and nuoD and nuoE and nuoF and nuoG and nuoH and nuoI2 and nuoJ and nuoK2 and SCO6954 and nuoM and nuoN2) or (nuoA2 and nuoB and nuoC and nuoD and nuoE and nuoF and nuoG and nuoH and nuoI2 and nuoJ and nuoK2 and SCO6954 and nuoM and nuoN2) or (nuoA and nuoB2 and nuoC and nuoD and nuoE and nuoF and nuoG and nuoH and nuoI2 and nuoJ and nuoK2 and SCO6954 and nuoM and nuoN2) or (nuoA2 and nuoB2 and nuoC and nuoD and nuoE and nuoF and nuoG and nuoH and nuoI2 and nuoJ and nuoK2 and SCO6954 and nuoM and nuoN2) or (nuoA and nuoB and nuoC and nuoD2 and nuoE and SCO6560 and nuoG and nuoH and nuoI2 and nuoJ and nuoK2 and SCO6954 and nuoM and nuoN2) or (nuoA2 and nuoB and nuoC and nuoD2 and nuoE and SCO6560 and nuoG and nuoH and nuoI2 and nuoJ and nuoK2 and SCO6954 and nuoM and nuoN2) or (nuoA and nuoB2 and nuoC and nuoD2 and nuoE and SCO6560 and nuoG and nuoH and nuoI2 and nuoJ and nuoK2 and SCO6954 and nuoM and nuoN2) or (nuoA2 and nuoB2 and nuoC and nuoD2 and nuoE and SCO6560 and nuoG and nuoH and nuoI2 and nuoJ and nuoK2 and SCO6954 and nuoM and nuoN2) or (nuoA and nuoB and nuoC and nuoD and nuoE and SCO6560 and nuoG and nuoH and nuoI2 and nuoJ and nuoK2 and SCO6954 and nuoM and nuoN2) or (nuoA2 and nuoB and nuoC and nuoD and nuoE and SCO6560 and nuoG and nuoH and nuoI2 and nuoJ and nuoK2 and SCO6954 and nuoM and nuoN2) or (nuoA and nuoB2 and nuoC and nuoD and nuoE and SCO6560 and nuoG and nuoH and nuoI2 and nuoJ and nuoK2 and SCO6954 and nuoM and nuoN2) or (nuoA2 and nuoB2 and nuoC and nuoD and nuoE and SCO6560 and nuoG and nuoH and nuoI2 and nuoJ and nuoK2 and SCO6954 and nuoM and nuoN2) or (nuoA and nuoB and nuoC and nuoD2 and nuoE and nuoF and nuoG and nuoH2 and nuoI2 and nuoJ and nuoK2 and SCO6954 and nuoM and nuoN2) or (nuoA2 and nuoB and nuoC and nuoD2 and nuoE and nuoF and nuoG and nuoH2 and nuoI2 and nuoJ and nuoK2 and SCO6954 and nuoM and nuoN2) or (nuoA and nuoB2 and nuoC and nuoD2 and nuoE and nuoF and nuoG and nuoH2 and nuoI2 and nuoJ and nuoK2 and SCO6954 and nuoM and nuoN2) or (nuoA2 and nuoB2 and nuoC and nuoD2 and nuoE and nuoF and nuoG and nuoH2 and nuoI2 and nuoJ and nuoK2 and SCO6954 and nuoM and nuoN2) or (nuoA and nuoB and nuoC and nuoD and nuoE and nuoF and nuoG and nuoH2 and nuoI2 and nuoJ and nuoK2 and SCO6954 and nuoM and nuoN2) or (nuoA2 and nuoB and nuoC and nuoD and nuoE and nuoF and nuoG and nuoH2 and nuoI2 and nuoJ and nuoK2 and SCO6954 and nuoM and nuoN2) or (nuoA and nuoB2 and nuoC and nuoD and nuoE and nuoF and nuoG and nuoH2 and nuoI2 and nuoJ and nuoK2 and SCO6954 and nuoM and nuoN2) or (nuoA2 and nuoB2 and nuoC and nuoD and nuoE and nuoF and nuoG and nuoH2 and nuoI2 and nuoJ and nuoK2 and SCO6954 and nuoM and nuoN2) or (nuoA and nuoB and nuoC and nuoD2 and nuoE and SCO6560 and nuoG and nuoH2 and nuoI2 and nuoJ and nuoK2 and SCO6954 and nuoM and nuoN2) or (nuoA2 and nuoB and nuoC and nuoD2 and nuoE and SCO6560 and nuoG and nuoH2 and nuoI2 and nuoJ and nuoK2 and SCO6954 and nuoM and nuoN2) or (nuoA and nuoB2 and nuoC and nuoD2 and nuoE and SCO6560 and nuoG and nuoH2 and nuoI2 and nuoJ and nuoK2 and SCO6954 and nuoM and nuoN2) or (nuoA2 and nuoB2 and nuoC and nuoD2 and nuoE and SCO6560 and nuoG and nuoH2 and nuoI2 and nuoJ and nuoK2 and SCO6954 and nuoM and nuoN2) or (nuoA and nuoB and nuoC and nuoD and nuoE and SCO6560 and nuoG and nuoH2 and nuoI2 and nuoJ and nuoK2 and SCO6954 and nuoM and nuoN2) or (nuoA2 and nuoB and nuoC and nuoD and nuoE and SCO6560 and nuoG and nuoH2 and nuoI2 and nuoJ and nuoK2 and